KBase model GCF_000024405.1, a genome-scale metabolic model of Sebaldella termitidis ATCC 33386: subsystems with one or two reactions
The model file names no subsystems; reactions are grouped by the subsystem or pathway that their identifiers have in BiGG, VMH, KEGG or MetaCyc, so a group may be only a fragment of its pathway.

Biosynthesis of siderophore group nonribosomal peptides
- H2O + Isochorismate → Pyruvate + 2,3-Dihydroxy-2,3-dihydrobenzoate in the cytosol. Isochorismate pyruvate-hydrolase (EC 3.3.2.1), encoded by STERM_RS14860.
- Isochorismate → Pyruvate + SALC in the cytosol. isochorismate pyruvate-lyase (salicylate-forming) (EC 4.2.99.21), encoded by STERM_RS09480.

S-adenosyl-L-methionine cycle I
- S-Ribosylhomocysteine → Homocysteine + 4-5-dihydroxy-2-3-pentanedione in the cytosol. S-ribosylhomocysteine lyase (EC 4.4.1.21), encoded by STERM_RS01320.

superpathway of (Kdo)2-lipid A biosynthesis
- D-Arabinose5-phosphate ⇌ D-Ribulose5-phosphate in the cytosol. D-arabinose-5-phosphate aldose-ketose-isomerase (EC 5.3.1.13), encoded by STERM_RS08910.

(aminomethyl)phosphonate degradation
- H2O + PPi → 2 Phosphate + H+ in the cytosol. diphosphate phosphohydrolase (EC 3.6.1.1), encoded by STERM_RS09565.

Cysteine Metabolism
- H2S2O3 + O-Acetyl-L-serine + trdrd → Acetate + H+ + Sulfite + L-Cysteine + trdox in the cytosol. O3-acetyl-L-serine:thiosulfate 2-amino-2-carboxyethyltransferase (reducing, L-cysteine-forming) (EC 2.5.1.47, 2.5.1.49), encoded by STERM_RS00865 and STERM_RS15085 and STERM_RS16180.

Taurine and hypotaurine metabolism
- ATP + Acetate ⇌ ADP + Acetylphosphate in the cytosol. ATP:acetate phosphotransferase (EC 2.7.2.1, 2.7.2.15), encoded by STERM_RS03050.
- Phosphate + Acetyl-CoA ⇌ CoA + Acetylphosphate in the cytosol. acetyl-CoA:phosphate acetyltransferase (EC 2.3.1.8), encoded by STERM_RS03045.

Transport, Vacuolar
- H2O [cytosol] → H2O [extracellular space]. H2Ot5, no gene assigned.

Purine and Pyrimidine Biosynthesis
- S-Dihydroorotate + Menaquinone 8 → Orotate + Menaquinol 8 in the cytosol. dihydroorotic acid (menaquinone-8) (EC 1.3.3.1), encoded by STERM_RS13095 and STERM_RS13090.

Phenylalanine metabolism
- NAD + CoA + Acetaldehyde ⇌ NADH + Acetyl-CoA + H+ in the cytosol. acetaldehyde:NAD+ oxidoreductase (CoA-acetylating) (EC 1.2.1.10), encoded by STERM_RS05150 and STERM_RS07445.
- 2-Oxoglutarate + L-Phenylalanine ⇌ L-Glutamate + Phenylpyruvate in the cytosol. L-Phenylalanine:2-oxoglutarate aminotransferase (EC 2.6.1.1, 2.6.1.5, 2.6.1.57), encoded by STERM_RS16680 or STERM_RS10700.

Phosphonate and phosphinate metabolism
- Pyruvate + Ciliatine ⇌ L-Alanine + Phosphonoacetaldehyde in the cytosol. (2-Aminoethyl)phosphonate:pyruvate aminotransferase (EC 2.6.1.37), encoded by STERM_RS16895.
- H2O + Phosphonoacetaldehyde → Phosphate + H+ + Acetaldehyde in the cytosol. 2-Phosphonoacetaldehyde phosphonohydrolase (EC 3.11.1.1), encoded by STERM_RS16890.

Transport, Outer Membrane Porin
- Nicotinamide ribonucleotide [extracellular space] ⇌ Nicotinamide ribonucleotide [cytosol]. NMN permease, encoded by STERM_RS15435.
- K+ [extracellular space] ⇌ K+ [cytosol]. Potassium uptake (EC 1.A.1.-.-), encoded by STERM_RS12970.

Sulfur metabolism
- APS + FADH2 → FAD + AMP + 2 H+ + Sulfite in the cytosol. AMP,sulfite:acceptor oxidoreductase (adenosine-5'-phosphosulfate-forming) (EC 1.8.99.2), encoded by STERM_RS17390.

superpathway of phospholipid biosynthesis I (bacteria)
- Glycerol-3-phosphate + strcoa → CoA + 1-octadecanoyl-sn-glycerol 3-phosphate in the cytosol. acyl-CoA:sn-glycerol-3-phosphate 1-O-acyltransferase (EC 2.3.1.15), encoded by STERM_RS09830.

Carbon fixation in photosynthetic organisms
- Sedoheptulose 1,7-bisphosphate ⇌ Glycerone-phosphate + D-Erythrose4-phosphate in the cytosol. Sedoheptulose 1,7-bisphosphate D-glyceraldehyde-3-phosphate-lyase (EC 4.1.2.-, 4.1.2.13), encoded by STERM_RS10000 and STERM_RS08110 and STERM_RS02485 and STERM_RS03225 and STERM_RS13515 and STERM_RS13510.
- D-fructose-6-phosphate + Glyceraldehyde3-phosphate ⇌ D-Xylulose5-phosphate + D-Erythrose4-phosphate in the cytosol. D-Fructose 6-phosphate:D-glyceraldehyde-3-phosphate glycolaldehyde transferase (EC 2.2.1.1), encoded by (STERM_RS07590 and STERM_RS18670) or (STERM_RS07200 and STERM_RS16610) or (STERM_RS16615 and STERM_RS07195).

Naphthalene degradation
- Fumarate + 2-Methylnaphthalene → Naphthyl-2-methyl-succinic acid in the cytosol. rxn04712 (EC 4.1.99.-), encoded by STERM_RS09480.

Lipoic acid metabolism
- ATP + Lipoate ⇌ PPi + Lipoyl-AMP in the cytosol. ATP:lipoate adenylyltransferase (EC 2.7.7.63), encoded by STERM_RS18685.

superoxide radicals degradation
- 2 H+ + 2 O2- → O2 + H2O2 in the cytosol. Superoxide:superoxide oxidoreductase (EC 1.15.1.1), encoded by STERM_RS16585.

Ascorbate and aldarate metabolism
- H2O + L-Ascorbate 6-phosphate → 3-keto-L-gulonate-6-phosphate in the cytosol. L-ascorbate 6-phosphate lactonase (EC 3.1.1.-), encoded by STERM_RS00645 and STERM_RS00690.

superpathway of chorismate metabolism
- H2O + GTP → Formate + H+ + 7,8-Dihydroneopterin 3'-triphosphate in the cytosol. GTP 7,8-8,9-dihydrolase (EC 3.5.4.16), encoded by STERM_RS09230.
- 1-4-Dihydroxy-2-naphthoate + Farnesylfarnesylgeraniol → CO2 + PPi + 2-Demethylmenaquinol 8 in the cytosol. 1,4-dihydroxy-2-naphthoate octaprenyltransferase (EC 2.5.1.74), no gene assigned.

choline-O-sulfate degradation
- H2O + Choline sulfate → Sulfate + H+ + Choline in the cytosol. Choline sulfate sulfohydrolase (EC 3.1.6.6), encoded by STERM_RS00630 and STERM_RS10330.

Lysine degradation
- 2-Oxo-6-aminocaproate → H2O + H+ + delta1-Piperideine-2-carboxylate in the cytosol. 6-Amino-2-oxohexanoate cyclation, no gene assigned.

rubber biosynthesis
- Isopentenyldiphosphate + Farnesyldiphosphate → PPi + H+ + trans,trans,cis-Geranylgeranyl diphosphate in the cytosol. Farnesyl diphosphate:Isopentenyl diphosphate farnesyl cistransferase (EC 2.5.1.-), encoded by STERM_RS00260.

Lipid A-core biosynthesis (E. coli K-12)
- 3 H+ + kdo2-lipid a + ADP-L-glycero-D-manno-heptose → ADP + heptosyl-kdo2-lipidA in the cytosol. heptosyltransferase I (LPS core synthesis) (EC 2.4.-.-), no gene assigned.
- ADP-L-glycero-D-manno-heptose + heptosyl-kdo2-lipidA ⇌ ADP + heptosyl-heptosyl-kdo2-lipidA in the cytosol. heptosyltransferase II (LPS core synthesis) (EC 2.-.-.-), encoded by STERM_RS15215 and STERM_RS15210.

Butanoate metabolism
- NADH + H+ + Butanal ⇌ NAD + n-Butanol in the cytosol. rxn02527 (EC 1.1.1.-), encoded by STERM_RS12450 and STERM_RS07650 and STERM_RS07410 and STERM_RS18960.
- ATP + CoA + Acetoacetate → PPi + AMP + H+ + Acetoacetyl-CoA in the cytosol. Acetoacetate:CoA ligase (AMP-forming) (EC 6.2.1.16), encoded by STERM_RS18575.

glycerol degradation V
- Phosphoenolpyruvate + Glycerone ⇌ Pyruvate + Glycerone-phosphate in the cytosol. Phosphoenolpyruvate:glycerone phosphotransferase (EC 2.7.1.121), encoded by STERM_RS10125 or STERM_RS10125 or STERM_RS10120 or STERM_RS10115.

Glutathione metabolism
- H2O + Cys-Gly ⇌ Glycine + L-Cysteine in the cytosol. L-cysteinylglycine dipeptidase (EC 3.4.11.1, 3.4.11.2, 3.4.11.23), encoded by STERM_RS19710 or STERM_RS16605 or STERM_RS03655 or STERM_RS14590.
- L-Glutamate + Cys-Gly → H2O + GSH in the cytosol. glutathione gamma-glutamylaminopeptidase (EC 2.3.2.2, 3.4.19.13), no gene assigned.

molybdenum cofactor biosynthesis
- H2O [cytosol] + ATP [cytosol] + Molybdate [extracellular space] → ADP [cytosol] + Phosphate [cytosol] + H+ [cytosol] + Molybdate [cytosol]. ATP phosphohydrolase (molybdate-importing) (EC 3.6.3.29, 3.A.1.8.-), encoded by STERM_RS05720.

ATP biosynthesis
- ADP [cytosol] + Phosphate [cytosol] + 4 H+ [extracellular space] ⇌ H2O [cytosol] + ATP [cytosol] + 3 H+ [cytosol]. F(1)-ATPase (EC 3.6.3.14, 7.1.2.2), encoded by STERM_RS01015 and STERM_RS01030 and STERM_RS01035 and STERM_RS01025 and STERM_RS00990 and STERM_RS01020.

Carbohydrates and related molecules
- H2O + Salicin-6P → D-glucose-6-phosphate + Saligenin in the cytosol. 6-phospho-beta-glucosidase, encoded by STERM_RS02345 and STERM_RS16505 and STERM_RS19225 and STERM_RS16510 and STERM_RS17125 and STERM_RS20220 and STERM_RS12500 and STERM_RS04775.

adenosylcobalamin biosynthesis II (aerobic)
- S-Adenosyl-L-methionine + UroporphyrinogenIII ⇌ S-Adenosyl-homocysteine + H+ + Precorrin 1 in the cytosol. S-adenosyl-L-methionine:uroporphyrinogen-III C-methyltransferase (EC 2.1.1.107), encoded by STERM_RS05045.
- S-Adenosyl-L-methionine + Precorrin 1 ⇌ S-Adenosyl-homocysteine + Precorrin 2 in the cytosol. S-adenosyl-L-methionine:precorrin-1 C-methyltransferase (EC 2.1.1.107), encoded by STERM_RS05045.

D-Alanine metabolism
- L-Alanine ⇌ D-Alanine in the cytosol. alanine racemase (EC 5.1.1.1), encoded by STERM_RS13445 and STERM_RS08875.
- ATP + 2 D-Alanine → ADP + Phosphate + H+ + Ala-Ala in the cytosol. D-AlanineD-Alanine ligase (ADP-forming) (EC 6.3.2.4), no gene assigned.

superpathway of methylglyoxal degradation
- D-Lactate + Ubiquinone-8 → Pyruvate + Ubiquinol-8 in the cytosol. D-lactate dehydrogenase (EC 1.1.-.-, 1.1.2.4, 1.1.5.-), encoded by STERM_RS16575.

aerobic respiration I (cytochrome c)
- NADH + H+ + Ubiquinone-8 → NAD + Ubiquinol-8 in the cytosol. dihydronicotinamide adenine dinucleotide-coenzyme Q reductase (EC 1.6.5.2, 1.6.5.3, 1.6.5.9), encoded by STERM_RS13565.

acetoin degradation
- NAD + CoA + ACTN ⇌ NADH + Acetyl-CoA + H+ + Acetaldehyde in the cytosol. acetyl-CoA:acetoin O-acetyltransferase (EC 2.3.1.190), encoded by STERM_RS00145 and STERM_RS18705 and STERM_RS18690 and STERM_RS00135 and STERM_RS18695 and STERM_RS18700 and STERM_RS00140 and STERM_RS00130.

Selenocompound metabolism
- H2O + ATP + Selenide ⇌ Phosphate + AMP + 2 H+ + Selenophosphate in the cytosol. ATP:selenide, water phosphotransferase (EC 2.7.9.3), encoded by STERM_RS08165.

Benzoate degradation
- H+ + 4-Carboxymuconolactone → CO2 + 3-oxoadipate-enol-lactone in the cytosol. 4-Carboxymuconolactone carboxy-lyase (EC 4.1.1.44), encoded by STERM_RS15895 and STERM_RS21340.

long-chain fatty acid activation
- ATP + CoA + ocdca → PPi + AMP + H+ + strcoa in the cytosol. acyl-coenzyme A ligase (EC 6.2.1.3), encoded by STERM_RS18575.
- ATP + CoA + Myristic acid → PPi + AMP + H+ + Myristoyl-CoA in the cytosol. acyl-coenzyme A ligase (EC 6.2.1.3), encoded by STERM_RS18575.

Central Metabolism
- CO2 + H+ + Succinyl-CoA + Reducedferredoxin ⇌ CoA + 2-Oxoglutarate + Oxidizedferredoxin in the cytosol. 2-oxoglutarate synthase (rev) (EC 1.2.7.3), encoded by STERM_RS17975 or STERM_RS17970.

Channel-type facilitator
- H+ [extracellular space] + K+ [cytosol] ⇌ H+ [cytosol] + K+ [extracellular space]. potassium transport out via proton antiport (EC 2.A.37.-.-), encoded by (STERM_RS01255 and STERM_RS17560) or STERM_RS01260.

Inositol Metabolism
- H2O + DKDI → H+ + DKH in the cytosol. rxn03931 (EC 3.7.1.-), encoded by STERM_RS19920.

Nucleotide Metabolism
- AMP + Triphosphate ⇌ ADP + PPi in the cytosol. adenylate kinase (Inorganic triphosphate), encoded by STERM_RS19715.

Aminobenzoate degradation
- H2O + 4-Nitrophenyl phosphate → Phosphate + PNP in the cytosol. 4-Nitrophenyl phosphate phosphohydrolase (EC 3.1.3.1, 3.1.3.2, 3.1.3.41), encoded by STERM_RS18985.

superpathway of histidine, purine, and pyrimidine biosynthesis
- S-Dihydroorotate + Ubiquinone-8 → Orotate + Ubiquinol-8 in the cytosol. (S)-dihydroorotate:quinone oxidoreductase (EC 1.3.3.1, 1.3.5.2), encoded by STERM_RS13095 and STERM_RS13090.

sedoheptulose bisphosphate bypass
- ATP + Sedoheptulose7-phosphate ⇌ ADP + H+ + Sedoheptulose 1,7-bisphosphate in the cytosol. ATP:Sedoheptulose 7-phosphate 1-phosphotransferase (EC 2.7.1.11), encoded by STERM_RS08435.

Transport, periplasmatic
- Phosphoenolpyruvate [cytosol] + CELB [extracellular space] ⇌ Pyruvate [cytosol] + cellobiose 6-phoshate [cytosol]. cellobiose transport via PEP:Pyr PTS, encoded by (STERM_RS19220 and STERM_RS14750 and STERM_RS10520 and STERM_RS15785 and STERM_RS11335 and STERM_RS03300 and STERM_RS16520 and STERM_RS15370 and STERM_RS16515) or STERM_RS16525.

Fatty acid activation
- ATP + CoA + octadecenoate ⇌ PPi + AMP + Octadecenoyl-CoA in the cytosol. fatty-acid--CoA ligase (octadecenoate), encoded by STERM_RS18575.

Xylene degradation
- NAD + CoA + Propanal ⇌ NADH + H+ + Propionyl-CoA in the cytosol. propanal:NAD+ oxidoreductase (CoA-acylating) (EC 1.2.1.-, 1.2.1.87), encoded by STERM_RS05115.

Fatty Acid Degradation
- 6 NADH + 7 Acetyl-CoA + 5 H2O2 + 7 H+ → 6 H2O + 6 NAD + 5 O2 + 6 CoA + Tetradecenoyl-CoA in the cytosol. Fatty acid oxidation (double bond on odd num. carbon), peroxisomal, no gene assigned.
- 8 NADH + 9 Acetyl-CoA + 7 H2O2 + 9 H+ → 8 H2O + 8 NAD + 7 O2 + 8 CoA + Octadecenoyl-CoA in the cytosol. Fatty acid oxidation (double bond on odd num. carbon), peroxisomal, no gene assigned.

L-lysine biosynthesis I
- Pyruvate + L-Aspartate4-semialdehyde → 2 H2O + H+ + Dihydrodipicolinate in the cytosol. L-Aspartate-4-semialdehyde hydro-lyase (adding pyruvate and cyclizing) (EC 4.2.1.52), no gene assigned.

Teichoic acid biosynthesis
- Isopentenyldiphosphate + all-trans-Hexaprenyl diphosphate → PPi + H+ + all-trans-Heptaprenyl diphosphate in the cytosol. trans-hexaprenyltranstransferase (EC 2.5.1.-, 2.5.1.30), no gene assigned.

Nitrogen metabolism
- H2O + CO2 → H+ + H2CO3 in the cytosol. carbonate hydro-lyase (carbon-dioxide-forming) (EC 4.2.1.1), no gene assigned.

L-isoleucine degradation I
- NAD + CoA + 3MOP → NADH + CO2 + 2-Methylbutyryl-CoA in the cytosol. (S)-3-methyl-2-oxopentanoate:NAD+ 2-oxidoreductase (CoA-methylbutanoylating) (EC 1.2.1.-, 1.2.1.25), no gene assigned.

Valine, leucine, and isoleucine metabolism
- NAD + 2-Isopropylmalate → NADH + CO2 + 4MOP in the cytosol. 3-isopropylmalate dehydrogenase, no gene assigned.

L-leucine degradation I
- NAD + CoA + 4MOP → NADH + CO2 + Isovaleryl-CoA in the cytosol. 4-methyl-2-oxopentanoate:NAD+ oxidoreductase (CoA-mehtylpropanoylating) (EC 1.2.1.25), no gene assigned.